Valine, leucine and isoleucine degradation in Bifidobacterium ruminantium
Subsystem of 78346.0 (lanl/friendlyNets), a genome-scale metabolic model of Bifidobacterium ruminantium. It holds 4 reactions and 2 genes.
The model file names no subsystems; reactions are grouped by the subsystem or pathway that their identifiers have in BiGG, VMH, KEGG or MetaCyc, so a group may be only a fragment of its pathway.

reaction | equation | compartment | EC | gene rule | PMID
Propanoyl-CoA:carbon-dioxide ligase (ADP-forming) | Propionyl-CoA + ATP + H2CO3 => D-methylmalonyl-CoA + ADP + Phosphate + H+ | cytosol | 6.4.1.3 | MBM6746254.1 | -
L-Isoleucine:2-oxoglutarate aminotransferase | L-Isoleucine + 2-Oxoglutarate <=> 3MOP + L-Glutamate | cytosol | 2.6.1.42 | MBM6745758.1 | -
L-Valine:2-oxoglutarate aminotransferase | 2-Oxoglutarate + L-Valine <=> L-Glutamate + 3-Methyl-2-oxobutanoate | cytosol | 2.6.1.42, 2.6.1.6 | MBM6745758.1 | -
L-Leucine:2-oxoglutarate aminotransferase | 2-Oxoglutarate + L-Leucine <=> 4MOP + L-Glutamate | cytosol | 2.6.1.42, 2.6.1.6, 2.6.1.67 | MBM6745758.1 | -

Genes: MBM6746254.1, MBM6745758.1